Lysine biosynthesis in Clostridium sp. CAG:299
Subsystem of 1262792.0 (lanl/friendlyNets), a genome-scale metabolic model of Clostridium sp. CAG:299. It holds 13 reactions and 12 genes.
The model file names no subsystems; reactions are grouped by the subsystem or pathway that their identifiers have in BiGG, VMH, KEGG or MetaCyc, so a group may be only a fragment of its pathway.

reaction | equation | compartment | EC | gene rule | PMID
L-aspartate-4-semialdehyde hydro-lyase [adding pyruvate and cyclizing; (2S,4S)-4-hydroxy-2,3,4,5-tetrahydrodipicolinate-forming] | Pyruvate + L-Aspartate4-semialdehyde <-> (2S,4S)-4-Hydroxy-2,3,4,5-tetrahydrodipicolinate + H2O + H+ | cytosol | 4.3.3.7 | CDD40803.1 or CDD44618.1 | -
2,3,4,5-tetrahydrodipicolinate:NADP+ 4-oxidoreductase | H2O + NADP + tetrahydrodipicolinate <-> NADPH + H+ + (2S,4S)-4-Hydroxy-2,3,4,5-tetrahydrodipicolinate | cytosol | - | CDD40804.1 | -
2,3,4,5-tetrahydrodipicolinate:NAD+ 4-oxidoreductase | H2O + NAD + tetrahydrodipicolinate <-> NADH + H+ + (2S,4S)-4-Hydroxy-2,3,4,5-tetrahydrodipicolinate | cytosol | 1.17.1.8 | CDD40804.1 | -
LL-2,6-Diaminoheptanedioate 2-epimerase | LL-2,6-Diaminopimelate <-> meso-2,6-Diaminopimelate | cytosol | 5.1.1.7 | CDD38767.1 or CDD38765.1 | -
UDP-N-acetylmuramoyl-L-alanyl-D-glutamate:(L)-meso-2,6-diaminoheptanedioate gamma-ligase (ADP-forming) | UDP-N-acetylmuramoyl-L-alanyl-D-glutamate + ATP + meso-2,6-Diaminopimelate -> ADP + Phosphate + H+ + UDP-N-acetylmuramoyl-L-alanyl-D-gamma-glutamyl-meso-2-6-diaminopimelate | cytosol | 6.3.2.13 | CDD39724.1 | -
UDP-N-acetylmuramoyl-L-alanyl-D-glutamyl-meso-2,6-diaminoheptanedioate:D-alanyl-D-alanine ligase(ADP-forming) | ATP + Ala-Ala + UDP-N-acetylmuramoyl-L-alanyl-D-gamma-glutamyl-meso-2-6-diaminopimelate -> ADP + Phosphate + H+ + UDP-N-acetylmuramoyl-L-alanyl-D-glutamyl-6-carboxy-L-lysyl-D-alanyl- D-alanine | cytosol | 6.3.2.10, 6.3.2.15 | CDD39728.1 or CDD39726.1 | -
meso-2,6-diaminoheptanedioate:NADP+ oxidoreductase (deaminating) | H2O + NADP + meso-2,6-Diaminopimelate <-> L-2-Amino-6-oxopimelate + NADPH + NH3 + H+ | cytosol | 1.4.1.16 | CDD40392.1 | -
rxn03012 | L-2-Amino-6-oxopimelate -> H2O + H+ + tetrahydrodipicolinate | cytosol | 3.5.99.- | - | -
2,3,4,5-Tetrahydrodipicolinate:NADP+ oxidoreductase | NADP + tetrahydrodipicolinate <-> NADPH + H+ + Dihydrodipicolinate | cytosol | 1.3.1.26 | CDD40804.1 | -
Acetyl-CoA:L-2,3,4,5-tetrahydrodipicolinate N2-acetyltransferase | H2O + Acetyl-CoA + tetrahydrodipicolinate -> CoA + L-2-Acetamido-6-oxopimelate | cytosol | 2.3.1.89 | - | -
Acetyl-L,L-diaminopimelate aminotransferase | L-2-Acetamido-6-oxopimelate + L-Glutamate -> 2-Oxoglutarate + N-acetyl-LL-2,6-diaminopimelate | cytosol | 2.6.1.- | - | -
LL-2,6-diaminoheptanedioate:2-oxoglutarate aminotransferase | 2-Oxoglutarate + LL-2,6-Diaminopimelate -> tetrahydrodipicolinate + H2O + L-Glutamate + H+ | cytosol | 2.6.1.83 | CDD44047.1 | -
N6-Acetyl-LL-2,6-diaminoheptanedioate amidohydrolase | N-acetyl-LL-2,6-diaminopimelate + H2O <-> Acetate + LL-2,6-Diaminopimelate | cytosol | 3.5.1.47 | CDD44287.1 or CDD44729.1 | -